Fructose and mannose metabolism in Streptococcus mutans TCI 75
Subsystem of AGORA2 Streptococcus mutans TCI 75, a genome-scale metabolic model of Streptococcus mutans TCI 75, version 2.01. It holds 14 reactions and 25 genes.

- beta-D-fructofuranose 2,6-bisphosphate(4-) + H2O => D-Fructose 6-phosphate + phosphate in the cytosol. Fructose-2, 6-Bisphosphate 2-Phosphatase (EC 3.1.3.46), encoded by K5A_RS0105450 or WP_032528057.1 or WP_019320717.1.
- D-Mannitol 1-phosphate + NAD+ <=> D-Fructose 6-phosphate + H+ + NADH in the cytosol. mannitol-1-phosphate 5-dehydrogenase (EC 1.1.1.17), encoded by (K5A_RS0105320 or WP_002262168.1) or (K5A_RS0105320 or WP_002262168.1).
- D-Mannose 6-phosphate <=> D-Fructose 6-phosphate in the cytosol. Mannose-6-Phosphate Isomerase (EC 5.3.1.8), encoded by WP_002271014.1 or K5A_RS0108195.
- NAD+ + D-Sorbitol 6-phosphate <=> D-Fructose 6-phosphate + H+ + NADH in the cytosol. sorbitol-6-phosphate dehydrogenase (EC 1.1.1.140), encoded by (I6L88_RS07475 [WP_002265311.1] or K5A_RS0101335) or (I6L88_RS07475 [WP_002265311.1] or K5A_RS0101335).
- ATP + L-fucose => ADP + L-Fucose 1-phosphate + H+ in the cytosol. Fucokinase (EC 2.7.1.52), encoded by K5A_RS0103890 or WP_019321925.1 or WP_019321127.1 or K5A_RS0100455.
- ATP + D-Mannose => ADP + H+ + D-Mannose 6-phosphate in the cytosol. Hexokinase (D-Mannose:ATP) (EC 2.7.1.1, 2.7.1.7), no gene assigned.
- H2O + mannotriose (beta-1,4) <=> D-Galactose + Melibiose in the cytosol. Alpha-galactosidase (EC 3.2.1.22), encoded by WP_002279834.1 or K5A_RS0103930.
- NAD+ + D-glucitol => D-Fructose + H+ + NADH in the cytosol. D-Sorbitol Dehydrogenase (D-Fructose Producing) (EC 1.1.1.14, 1.1.1.15), no gene assigned.
- ATP + D-Fructose => ADP + D-Fructose 6-phosphate + H+ in the cytosol. Hexokinase (D-Fructose:ATP) (EC 2.7.1.1, 2.7.1.4), encoded by WP_002265001.1 or K5A_RS0108200.
- ATP + D-Fructose => ADP + D-Fructose 1-phosphate + H+ in the cytosol. Ketohexokinase (EC 2.7.1.3), encoded by K5A_RS0105090.
- D-Fructose 1-phosphate <=> Dihydroxyacetone phosphate + D-Glyceraldehyde in the cytosol. D-Fructose 1-Phosphate D-Glyceraldehyde-3-Phosphate-Lyase (EC 4.1.2.13), encoded by K5A_RS0100440.
- ATP + D-Glyceraldehyde => ADP + Glyceraldehyde 3-phosphate + H+ in the cytosol. Triokinase (EC 2.7.1.28), encoded by K5A_RS0105640 or WP_019319721.1.
- D-glucose <=> D-Fructose in the cytosol. xylose isomerase (EC 5.3.1.5), encoded by WP_002277295.1 or K5A_RS0101330.
- H2O + NAD+ + Salicylaldehyde <=> 2 H+ + NADH + Salicylic acid, o-Hydroxybenzoic acid in the cytosol. salicylaldehyde:NAD+ oxidoreductase, encoded by K5A_RS0104400 or I6L88_RS04405 [WP_002263802.1].